A KEGG organism pathway
Organism: Bacillus wiedmannii (Prokaryotes > Bacteria > Bacilli > Bacillus) (part 6 of 8)
Genes are placed on KEGG's reference pathway by orthology. The organism may not use every step.

Further reactions:
* Glycine <=> L-2-Amino-3-oxobutanoic acid. Acetyl-CoA + Glycine <=> CoA + L-2-Amino-3-oxobutanoic acid (R00371, EC 2.3.1.29). Catalysed by glycine C-acetyltransferase: CT694_03515.
* Ammonia <=> Hydroxylamine. Ammonia + NAD+ + H2O <=> Hydroxylamine + NADH + H+ (R00143, EC 1.7.99.1). Catalysed by hydroxylamine reductase: CT694_18110.
* Ammonia <=> Carbamoyl phosphate. ATP + Ammonia + HCO3- <=> ADP + Carbamoyl phosphate + H2O (R00150, EC 2.7.2.2). Catalysed by carbamate kinase: arcC (CT694_32380).
* L-Aspartate <=> D-Aspartate (R00491, EC 5.1.1.13). Catalysed by aspartate racemase: CT694_14160.
* Acetate <=> Acetyl adenylate. ATP + Acetate <=> Diphosphate + Acetyl adenylate (R00316, EC 6.2.1.1). Catalysed by acetyl-CoA synthetase: CT694_13370, CT694_24830, CT694_24925.
* Acetyl adenylate <=> Acetyl-CoA. Acetyl adenylate + CoA <=> AMP + Acetyl-CoA (R00236, EC 6.2.1.1). Catalysed by acetyl-CoA synthetase: CT694_13370, CT694_24830, CT694_24925.
* Acetaldehyde <=> Acetate. Acetaldehyde + NAD+ + H2O <=> Acetate + NADH + H+ (R00710, EC 1.2.1.3). Catalysed by aldehyde dehydrogenase (NAD+): CT694_06915, CT694_15090, CT694_18905.
* Acetaldehyde <=> Phosphonoacetaldehyde. Phosphonoacetaldehyde + H2O <=> Acetaldehyde + Orthophosphate (R00747, EC 3.11.1.1). Catalysed by phosphonoacetaldehyde hydrolase: CT694_07120.
* Pyruvate <=> (R)-Lactate. (R)-Lactate + 2 Ferricytochrome c <=> Pyruvate + 2 Ferrocytochrome c + 2 H+ (R00197, EC 1.1.2.4). Catalysed by D-lactate dehydrogenase (cytochrome): CT694_18460.
* Pyruvate <=> Acetyl phosphate. Pyruvate + Orthophosphate + Oxygen <=> Acetyl phosphate + Hydrogen peroxide + CO2 (R00207, EC 1.2.3.3). Catalysed by pyruvate oxidase: CT694_12625.
* Pyruvate <=> Acetyl-CoA. Acetyl-CoA + Formate <=> CoA + Pyruvate (R00212, EC 2.3.1.54). Catalysed by formate C-acetyltransferase: CT694_02910.
* Pyruvate <=> (S)-Lactate. (S)-Lactate + NAD+ <=> Pyruvate + NADH + H+ (R00703, EC 1.1.1.27). Catalysed by L-lactate dehydrogenase: CT694_10535, CT694_26055, CT694_31985.
* Pyruvate <=> L-Cysteine. L-Cysteine + H2O <=> Hydrogen sulfide + Pyruvate + Ammonia (R00782, EC 4.4.1.1, 4.4.1.13). Catalysed by cysteine-S-conjugate beta-lyase: CT694_22905; cysteine-S-conjugate beta-lyase: CT694_26260, CT694_33825; cystathionine gamma-lyase / homocysteine desulfhydrase: CT694_23485.
* L-Cystine <=> Thiocysteine. L-Cystine + H2O <=> Pyruvate + Ammonia + Thiocysteine (R02408, EC 4.4.1.1, 4.4.1.13). Catalysed by cysteine-S-conjugate beta-lyase: CT694_22905; cysteine-S-conjugate beta-lyase: CT694_26260, CT694_33825; cystathionine gamma-lyase / homocysteine desulfhydrase: CT694_23485.
* L-Cysteate <=> 3-Sulfopyruvate. L-Cysteate + 2-Oxoglutarate <=> 3-Sulfopyruvate + L-Glutamate (R02433, EC 2.6.1.1). Catalysed by aspartate aminotransferase: CT694_08545.
* Pyruvate <=> D-Alanine. D-Alanine + 2-Oxoglutarate <=> Pyruvate + D-Glutamate (R01148, EC 2.6.1.21). Catalysed by D-alanine transaminase: dat, CT694_28150.
* D-Alanine <=> D-Alanyl-D-alanine. ATP + 2 D-Alanine <=> ADP + Orthophosphate + D-Alanyl-D-alanine (R01150, EC 6.3.2.4). Catalysed by D-alanine-D-alanine ligase: CT694_01355, CT694_13740.
* D-Alanine <=> O-D-Alanyl-poly(ribitol phosphate). ATP + D-Alanine + Poly(ribitol phosphate) <=> AMP + Diphosphate + O-D-Alanyl-poly(ribitol phosphate) (R02718, EC 6.1.1.13). Catalysed by D-alanine--poly(phosphoribitol) ligase subunit 1: dltA (CT694_07350); D-alanine--poly(phosphoribitol) ligase subunit 2: CT694_07340.
* Pyruvate <=> D-Alanine. D-Amino acid + Pyruvate <=> 2-Oxo acid + D-Alanine (R01344, EC 2.6.1.21). Catalysed by D-alanine transaminase: dat, CT694_28150.
* Pyruvate <=> Mercaptopyruvate. Mercaptopyruvate + Thioredoxin <=> Hydrogen sulfide + Pyruvate + Thioredoxin disulfide (R03105, EC 2.8.1.2). Catalysed by thiosulfate/3-mercaptopyruvate sulfurtransferase: CT694_08695.
* L-Cysteine <=> D-Cysteine (R00903, EC 5.1.1.10). Catalysed by amino-acid racemase: CT694_11820, CT694_25430.
* D-Cysteine <=> Pyruvate. D-Cysteine + H2O <=> Hydrogen sulfide + Ammonia + Pyruvate (R01874, EC 4.4.1.15). Catalysed by D-cysteine desulfhydrase: CT694_17085.
* 3-Sulfinylpyruvate <=> 3-Sulfino-L-alanine. 3-Sulfino-L-alanine + 2-Oxoglutarate <=> 3-Sulfinylpyruvate + L-Glutamate (R02619, EC 2.6.1.1). Catalysed by aspartate aminotransferase: CT694_08545.
* L-Cysteine + [Enzyme]-cysteine <=> [Enzyme]-S-sulfanylcysteine. [Enzyme]-cysteine + L-Cysteine <=> [Enzyme]-S-sulfanylcysteine + L-Alanine (R07460, EC 2.8.1.7). Catalysed by cysteine desulfurase: CT694_23610, CT694_23775, CT694_24845.
* 3-Sulfino-L-alanine <=> Hypotaurine. 3-Sulfino-L-alanine <=> Hypotaurine + CO2 (R02466, EC 4.1.1.15). Catalysed by glutamate decarboxylase: CT694_29910.
* Taurine <=> L-Cysteate. L-Cysteate <=> Taurine + CO2 (R01682, EC 4.1.1.15). Catalysed by glutamate decarboxylase: CT694_29910.
* Taurine <=> Sulfoacetaldehyde. Taurine + Pyruvate <=> Sulfoacetaldehyde + L-Alanine (R05652, EC 2.6.1.77). Catalysed by taurine-pyruvate aminotransferase: CT694_08880.
* Mercaptopyruvate <=> L-Cysteine. L-Cysteine + 2-Oxoglutarate <=> Mercaptopyruvate + Glutamate (R00896, EC 2.6.1.1). Catalysed by aspartate aminotransferase: CT694_08545.
* Phosphoenolpyruvate <=> Pyruvate. Nucleoside triphosphate + Pyruvate <=> NDP + Phosphoenolpyruvate (R02320, EC 2.7.1.40). Catalysed by pyruvate kinase: CT694_17660, pyk.
* Oxaloacetate <=> L-Aspartate. L-Aspartate + H2O + Oxygen <=> Oxaloacetate + Ammonia + Hydrogen peroxide (R00357, EC 1.4.3.16, 1.4.3.2). Catalysed by L-aspartate oxidase: CT694_23770; L-amino-acid oxidase: CT694_10540, CT694_11000.
* 2-Oxoglutarate <=> Succinyl-CoA. 2-Oxoglutarate + CoA + NAD+ <=> Succinyl-CoA + CO2 + NADH + H+ (R08549, EC 1.2.1.105). Catalysed by 2-oxoglutarate dehydrogenase E1 component: CT694_06820; dihydrolipoyl dehydrogenase: lpdA; 2-oxoglutarate dehydrogenase E2 component (dihydrolipoamide succinyltransferase): CT694_06815.
* D-Glutamate <=> D-Glutamine. D-Glutamine + H2O <=> D-Glutamate + Ammonia (R01579, EC 3.5.1.2). Catalysed by glutaminase: glsA; phosphoribosylformylglycinamidine synthase subunit PurQ / glutaminase: CT694_01790.
* L-Glutamine <=> D-Glutamine (R00579, EC 5.1.1.10). Catalysed by amino-acid racemase: CT694_11820, CT694_25430.
* 5'-Methylthioadenosine <=> 5'-S-Methyl-5'-thioinosine. 5'-Methylthioadenosine + H2O <=> 5'-S-Methyl-5'-thioinosine + Ammonia (R09660, EC 3.5.4.31). Catalysed by 5-methylthioadenosine/S-adenosylhomocysteine deaminase: CT694_09990.
* 2-Hydroxy-6-oxoocta-2,4,7-trienoate <=> 3-Vinylcatechol. 3-Vinylcatechol + Oxygen <=> 2-Hydroxy-6-oxoocta-2,4,7-trienoate (R05404, EC 1.13.11.2). Catalysed by catechol 2,3-dioxygenase: CT694_18785, CT694_23420.
* 2-Methylpropanoyl-CoA <=> 2-Methylprop-2-enoyl-CoA. 2-Methylpropanoyl-CoA + Acceptor <=> 2-Methylprop-2-enoyl-CoA + Reduced acceptor (R02661, EC 1.3.8.1). Catalysed by butyryl-CoA dehydrogenase: CT694_28710.
* (S)-3-Hydroxyisobutyrate <=> (S)-Methylmalonate semialdehyde. (S)-3-Hydroxyisobutyrate + NAD+ <=> (S)-Methylmalonate semialdehyde + NADH + H+ (R05066, EC 1.1.1.31). Catalysed by 3-hydroxyisobutyrate dehydrogenase: CT694_12420.
* (S)-Methylmalonate semialdehyde <=> Propanoyl-CoA. (S)-Methylmalonate semialdehyde + CoA + NAD+ <=> Propanoyl-CoA + CO2 + NADH + H+ (R00935, EC 1.2.1.27). Catalysed by malonate-semialdehyde dehydrogenase (acetylating) / methylmalonate-semialdehyde dehydrogenase: mmsA.
* (S)-Methylmalonate semialdehyde <=> Methylmalonate. (S)-Methylmalonate semialdehyde + NAD+ + H2O <=> Methylmalonate + NADH + H+ (R03869, EC 1.2.1.3). Catalysed by aldehyde dehydrogenase (NAD+): CT694_06915, CT694_15090, CT694_18905.
* (S)-Methylmalonate semialdehyde <=> L-3-Aminoisobutanoate. L-3-Aminoisobutanoate + 2-Oxoglutarate <=> (S)-Methylmalonate semialdehyde + L-Glutamate (R04188, EC 2.6.1.22). Catalysed by 4-aminobutyrate aminotransferase / (S)-3-amino-2-methylpropionate transaminase / 5-aminovalerate transaminase: CT694_01955.
* 2-Methylpropanoyl-CoA <=> [Dihydrolipoyllysine-residue (2-methylpropanoyl)transferase] S-(2-methylpropanoyl)dihydrolipoyllysine. 2-Methylpropanoyl-CoA + Enzyme N6-(dihydrolipoyl)lysine <=> CoA + [Dihydrolipoyllysine-residue (2-methylpropanoyl)transferase] S-(2-methylpropanoyl)dihydrolipoyllysine (R02662, EC 2.3.1.168). Catalysed by 2-oxoisovalerate dehydrogenase E2 component (dihydrolipoyl transacylase): CT694_22395.
* Phenylpyruvate <=> 2-Hydroxyphenylacetate. Phenylpyruvate + Oxygen <=> 2-Hydroxyphenylacetate + CO2 (R01372, EC 1.13.11.27). Catalysed by 4-hydroxyphenylpyruvate dioxygenase: hppD.
* D-Phenylalanine <=> Phenylpyruvate. D-Phenylalanine + 2-Oxoglutarate <=> Phenylpyruvate + D-Glutamate (R01582, EC 2.6.1.21). Catalysed by D-alanine transaminase: dat, CT694_28150.
* L-Phenylalanine <=> Phenylpyruvate. L-Phenylalanine + H2O + Oxygen <=> Phenylpyruvate + Ammonia + Hydrogen peroxide (R00689, EC 1.4.3.2). Catalysed by L-amino-acid oxidase: CT694_10540, CT694_11000.
* 2-Phenylacetamide <=> Phenylacetic acid. 2-Phenylacetamide + H2O <=> Phenylacetic acid + Ammonia (R02540, EC 3.5.1.4). Catalysed by amidase: CT694_10525, CT694_11220, CT694_13670.
* L-Phenylalanine <=> L-Tyrosine. Tetrahydrobiopterin + L-Phenylalanine + Oxygen <=> Dihydrobiopterin + L-Tyrosine + H2O (R01795, EC 1.14.16.1). Catalysed by phenylalanine-4-hydroxylase: CT694_23410.
* L-Tyrosine + 3,4-Dihydroxy-L-phenylalanine <=> Dopaquinone. 3,4-Dihydroxy-L-phenylalanine + L-Tyrosine + Oxygen <=> Dopaquinone + 3,4-Dihydroxy-L-phenylalanine + H2O (R02078, EC 1.14.18.1). Catalysed by tyrosinase: CT694_10280.
* Isoquercitrin <=> Rutin. Rutin + H2O <=> Isoquercitrin + beta-L-Rhamnose (R13063, EC 3.2.1.40). Catalysed by alpha-L-rhamnosidase: CT694_11880.
* Itaconate <=> Itaconyl-CoA. ATP + Itaconate + CoA <=> ADP + Orthophosphate + Itaconyl-CoA (R02404, EC 6.2.1.5). Catalysed by succinyl-CoA synthetase alpha subunit: CT694_20645; succinyl-CoA synthetase beta subunit: CT694_20650.
* Glycerone phosphate <=> Methylglyoxal. Glycerone phosphate <=> Methylglyoxal + Orthophosphate (R01016, EC 4.2.3.3). Catalysed by methylglyoxal synthase: mgsA (CT694_08480).
* 2-Deoxy-5-keto-D-gluconic acid 6-phosphate <=> 2-Deoxy-5-keto-D-gluconic acid. 2-Deoxy-5-keto-D-gluconic acid + ATP <=> 2-Deoxy-5-keto-D-gluconic acid 6-phosphate + ADP (R05661, EC 2.7.1.92). Catalysed by 5-dehydro-2-deoxygluconokinase: iolC (CT694_31560).
* GTP <=> Guanosine 3'-diphosphate 5'-triphosphate. ATP + GTP <=> AMP + Guanosine 3'-diphosphate 5'-triphosphate (R00429, EC 2.7.6.5). Catalysed by GTP diphosphokinase / guanosine-3',5'-bis(diphosphate) 3'-diphosphatase: CT694_23660; GTP pyrophosphokinase: CT694_06535, CT694_23345.
* Guanosine 3'-diphosphate 5'-triphosphate <=> Guanosine 3',5'-bis(diphosphate). Guanosine 3'-diphosphate 5'-triphosphate + H2O <=> Guanosine 3',5'-bis(diphosphate) + Orthophosphate (R03409, EC 3.6.1.11, 3.6.1.40). Catalysed by exopolyphosphatase / guanosine-5'-triphosphate,3'-diphosphate pyrophosphatase: ppx (CT694_21490).
* Guanosine 3',5'-bis(diphosphate) <=> GDP. Guanosine 3',5'-bis(diphosphate) + H2O <=> GDP + Diphosphate (R00336, EC 3.1.7.2). Catalysed by GTP diphosphokinase / guanosine-3',5'-bis(diphosphate) 3'-diphosphatase: CT694_23660.
* GDP <=> GTP. GTP + Pyruvate <=> GDP + Phosphoenolpyruvate (R00430, EC 2.7.1.40). Catalysed by pyruvate kinase: CT694_17660, pyk.
* Guanosine <=> Guanine. Guanosine + H2O <=> Guanine + D-Ribose (R01677, EC 3.2.2.1). Catalysed by purine nucleosidase: CT694_15405, CT694_18890, CT694_27620, CT694_30660.
* Guanine <=> GMP. GMP + Diphosphate <=> Guanine + 5-Phospho-alpha-D-ribose 1-diphosphate (R01229, EC 2.4.2.22, 2.4.2.8). Catalysed by hypoxanthine phosphoribosyltransferase: hpt (CT694_00375), hpt (CT694_25775); xanthine phosphoribosyltransferase: CT694_08655.
* Xanthosine <=> Xanthine. Xanthosine + H2O <=> Xanthine + D-Ribose (R02143, EC 3.2.2.1). Catalysed by purine nucleosidase: CT694_15405, CT694_18890, CT694_27620, CT694_30660.
* Xanthine <=> Xanthosine 5'-phosphate. Xanthosine 5'-phosphate + Diphosphate <=> Xanthine + 5-Phospho-alpha-D-ribose 1-diphosphate (R02142, EC 2.4.2.22, 2.4.2.8). Catalysed by hypoxanthine phosphoribosyltransferase: hpt; xanthine phosphoribosyltransferase: CT694_08655.
* Xanthosine 5'-phosphate <=> Xanthosine. Xanthosine 5'-phosphate + H2O <=> Xanthosine + Orthophosphate (R02719, EC 3.1.3.5). Catalysed by 5'-nucleotidase: CT694_22075; 5'-nucleotidase / UDP-sugar diphosphatase: CT694_16595.
* Xanthosine <=> Xanthine. Xanthosine + Orthophosphate <=> Xanthine + alpha-D-Ribose 1-phosphate (R02297, EC 2.4.2.1). Catalysed by purine-nucleoside phosphorylase: CT694_22005; purine-nucleoside phosphorylase: deoD.
* dGTP <=> dGMP. dGTP + H2O <=> dGMP + Diphosphate (R01855, EC 3.6.1.-). Catalysed by XTP/dITP diphosphohydrolase: CT694_24030.
* Deoxyguanosine <=> dGMP. ATP + Deoxyguanosine <=> ADP + dGMP (R01967, EC 2.7.1.113). Catalysed by deoxyguanosine kinase: CT694_00105.
* Deoxyguanosine <=> dGMP. dGMP + H2O <=> Deoxyguanosine + Orthophosphate (R01968, EC 3.1.3.5). Catalysed by 5'-nucleotidase: CT694_22075; 5'-nucleotidase / UDP-sugar diphosphatase: CT694_16595.
* Deoxyguanosine <=> Guanine. Deoxyguanosine + Orthophosphate <=> Guanine + 2-Deoxy-D-ribose 1-phosphate (R01969, EC 2.4.2.1). Catalysed by purine-nucleoside phosphorylase: CT694_22005; purine-nucleoside phosphorylase: deoD.
* GTP <=> dGTP. GTP + Formate <=> dGTP + CO2 + H2O (R11633, EC 1.1.98.6). Catalysed by ribonucleoside-triphosphate reductase (formate): nrdD (CT694_19170), nrdD (CT694_31930).
* Dihydrofolate <=> Folate. Dihydrofolate + NAD+ <=> Folate + NADH + H+ (R02235, EC 1.5.1.3). Catalysed by dihydrofolate reductase: CT694_11890.
* Folate <=> Tetrahydrofolate. Tetrahydrofolate + 2 NAD+ <=> Folate + 2 NADH + 2 H+ (R00937, EC 1.5.1.3). Catalysed by dihydrofolate reductase: CT694_11890.
* Folinic acid <=> 5,10-Methenyltetrahydrofolate. ATP + Folinic acid + H+ <=> ADP + Orthophosphate + 5,10-Methenyltetrahydrofolate (R02301, EC 6.3.3.2). Catalysed by 5-formyltetrahydrofolate cyclo-ligase: CT694_22945.
* Tetrahydrofolate <=> 10-Formyltetrahydrofolate. L-Methionyl-tRNA + 10-Formyltetrahydrofolate <=> Tetrahydrofolate + N-Formylmethionyl-tRNA (R03940, EC 2.1.2.9). Catalysed by methionyl-tRNA formyltransferase: CT694_20805.
* Tetrahydrofolate <=> 5,10-Methenyltetrahydrofolate. 5'-Phosphoribosylglycinamide + 5,10-Methenyltetrahydrofolate + H2O <=> 5'-Phosphoribosyl-N-formylglycinamide + Tetrahydrofolate (R04326, EC 2.1.2.2). Catalysed by phosphoribosylglycinamide formyltransferase 1: CT694_01810.
* Folate <=> Tetrahydrofolate. Tetrahydrofolate + 2 NADP+ <=> Folate + 2 NADPH + 2 H+ (R00940, EC 1.5.1.3). Catalysed by dihydrofolate reductase: CT694_11890.
* Dihydrofolate <=> Folate. Dihydrofolate + NADP+ <=> Folate + NADPH + H+ (R02236, EC 1.5.1.3). Catalysed by dihydrofolate reductase: CT694_11890.
* L-Methionine <=> 4-Methylthio-2-oxobutanoic acid. L-Methionine + H2O + Oxygen <=> 4-Methylthio-2-oxobutanoic acid + Ammonia + Hydrogen peroxide (R00648, EC 1.4.3.2). Catalysed by L-amino-acid oxidase: CT694_10540, CT694_11000.
* L-Methionine <=> Methanethiol. O-Acetyl-L-homoserine + Methanethiol <=> L-Methionine + Acetate (R00651, EC 2.5.1.49). Catalysed by O-acetylhomoserine (thiol)-lyase: CT694_29040.
* Thiosulfate <=> Sulfite. Thiosulfate + Cyanide ion <=> Sulfite + Thiocyanate (R01931, EC 2.8.1.1). Catalysed by thiosulfate/3-mercaptopyruvate sulfurtransferase: CT694_08695.
* P1,P4-Bis(5'-adenosyl)tetraphosphate <=> ADP. P1,P4-Bis(5'-adenosyl)tetraphosphate + H2O <=> 2 ADP (R00125, EC 3.6.1.41). Catalysed by bis(5'-nucleosyl)-tetraphosphatase (symmetrical): CT694_23285.
* Adenosine <=> Adenine. Adenosine + H2O <=> Adenine + D-Ribose (R01245, EC 3.2.2.1). Catalysed by purine nucleosidase: CT694_15405, CT694_18890, CT694_27620, CT694_30660.
* Adenosine <=> Adenine. Adenosine + Orthophosphate <=> Adenine + alpha-D-Ribose 1-phosphate (R01561, EC 2.4.2.1). Catalysed by purine-nucleoside phosphorylase: CT694_22005; purine-nucleoside phosphorylase: deoD; purine-nucleoside/S-methyl-5'-thioadenosine phosphorylase / adenosine deaminase: CT694_20985.
* AMP <=> Adenine. AMP + Diphosphate <=> Adenine + 5-Phospho-alpha-D-ribose 1-diphosphate (R00190, EC 2.4.2.7). Catalysed by adenine phosphoribosyltransferase: CT694_23665.
* dATP <=> dADP. dATP + Pyruvate <=> dADP + Phosphoenolpyruvate (R01138, EC 2.7.1.40). Catalysed by pyruvate kinase: CT694_17660, pyk.
* dADP <=> dAMP. ATP + dAMP <=> ADP + dADP (R01547, EC 2.7.4.3). Catalysed by adenylate kinase: CT694_00785.
* dAMP <=> Deoxyadenosine. dAMP + H2O <=> Deoxyadenosine + Orthophosphate (R02088, EC 3.1.3.5). Catalysed by 5'-nucleotidase: CT694_22075; 5'-nucleotidase / UDP-sugar diphosphatase: CT694_16595.
* Deoxyadenosine <=> Adenine. Deoxyadenosine + Orthophosphate <=> Adenine + 2-Deoxy-D-ribose 1-phosphate (R02557, EC 2.4.2.1). Catalysed by purine-nucleoside phosphorylase: CT694_22005; purine-nucleoside phosphorylase: deoD.
* dAMP <=> Deoxyadenosine. ATP + Deoxyadenosine <=> ADP + dAMP (R02089, EC 2.7.1.76). Catalysed by deoxyadenosine/deoxycytidine kinase: CT694_00100.
* ATP <=> dATP. ATP + Formate <=> dATP + CO2 + H2O (R11634, EC 1.1.98.6). Catalysed by ribonucleoside-triphosphate reductase (formate): nrdD.
* Dimethyl sulfone <=> Methanesulfonic acid. Dimethyl sulfone + 2 Reduced FMN + 2 Oxygen <=> Methanesulfonic acid + Formaldehyde + 2 FMN + 2 H2O (R10203, EC 1.14.14.35). Catalysed by dimethylsulfone monooxygenase: CT694_05365.
* Methanesulfonic acid <=> Sulfite. Methanesulfonic acid + Reduced FMN + Oxygen <=> FMN + Sulfite + H2O + Formaldehyde (R10206, EC 1.14.14.34, 1.14.14.5). Catalysed by alkanesulfonate monooxygenase: ssuD (CT694_15550).
* L-Methionine <=> Methanethiol. L-Methionine + H2O <=> Methanethiol + Ammonia + 2-Oxobutanoate (R00654, EC 4.4.1.11). Catalysed by methionine-gamma-lyase: CT694_24875.
* L-Methionine <=> L-Methionine S-oxide. L-Methionine + Thioredoxin disulfide + H2O <=> L-Methionine S-oxide + Thioredoxin (R02025, EC 1.8.4.14). Catalysed by L-methionine (R)-S-oxide reductase: CT694_24870.
* Cob(I)yrinate a,c diamide <=> Adenosyl cobyrinate a,c diamide. Cob(I)yrinate a,c diamide + ATP <=> Adenosyl cobyrinate a,c diamide + Triphosphate (R05220, EC 2.5.1.17). Catalysed by cob(I)alamin adenosyltransferase: CT694_08200.
* 1-(5'-Phosphoribosyl)-5-amino-4-imidazolecarboxamide <=> 5-Amino-4-imidazolecarboxyamide. 1-(5'-Phosphoribosyl)-5-amino-4-imidazolecarboxamide + Diphosphate <=> 5-Amino-4-imidazolecarboxyamide + 5-Phospho-alpha-D-ribose 1-diphosphate (R04378, EC 2.4.2.7). Catalysed by adenine phosphoribosyltransferase: CT694_23665.
* Inosine <=> Hypoxanthine. Inosine + H2O <=> Hypoxanthine + D-Ribose (R01770, EC 3.2.2.1). Catalysed by purine nucleosidase: CT694_15405, CT694_18890, CT694_27620, CT694_30660.
* Hypoxanthine <=> Adenine. Adenine + H2O <=> Hypoxanthine + Ammonia (R01244, EC 3.5.4.2). Catalysed by adenine deaminase: CT694_16170.
* Hypoxanthine <=> Deoxyinosine. Deoxyinosine + Orthophosphate <=> Hypoxanthine + 2-Deoxy-D-ribose 1-phosphate (R02748, EC 2.4.2.1). Catalysed by purine-nucleoside phosphorylase: CT694_22005; purine-nucleoside phosphorylase: deoD.
* IMP <=> Hypoxanthine. IMP + Diphosphate <=> Hypoxanthine + 5-Phospho-alpha-D-ribose 1-diphosphate (R01132, EC 2.4.2.8). Catalysed by hypoxanthine phosphoribosyltransferase: hpt.
* IMP <=> GMP. IMP + Ammonia + NADP+ <=> GMP + NADPH + H+ (R01134, EC 1.7.1.7). Catalysed by GMP reductase: guaC (CT694_29285).
* Dimethylallyl diphosphate <=> tRNA containing 6-isopentenyladenosine. Dimethylallyl diphosphate + tRNA adenine <=> Diphosphate + tRNA containing 6-isopentenyladenosine (R01122, EC 2.5.1.75). Catalysed by tRNA dimethylallyltransferase: CT694_20000.
* 3-Methyl-2-oxobutanoic acid <=> L-Valine. L-Valine + H2O + NAD+ <=> 3-Methyl-2-oxobutanoic acid + Ammonia + NADH + H+ (R01434, EC 1.4.1.9). Catalysed by leucine dehydrogenase: CT694_22420.
* 3-Methyl-2-oxobutanoic acid <=> [Dihydrolipoyllysine-residue (2-methylpropanoyl)transferase] S-(2-methylpropanoyl)dihydrolipoyllysine. 3-Methyl-2-oxobutanoic acid + Enzyme N6-(lipoyl)lysine <=> [Dihydrolipoyllysine-residue (2-methylpropanoyl)transferase] S-(2-methylpropanoyl)dihydrolipoyllysine + CO2 (R01701, EC 1.2.4.4). Catalysed by 2-oxoisovalerate dehydrogenase E1 component subunit alpha: CT694_22405; 2-oxoisovalerate dehydrogenase E1 component subunit beta: CT694_22400.
* 2-Oxobutanoate <=> Propanoyl-CoA. 2-Oxobutanoate + CoA <=> Propanoyl-CoA + Formate (R06987, EC 2.3.1.54). Catalysed by formate C-acetyltransferase: CT694_02910.
* 2-Oxobutanoate <=> 2-(alpha-Hydroxypropyl)thiamine diphosphate. 2-Oxobutanoate + Thiamin diphosphate <=> 2-(alpha-Hydroxypropyl)thiamine diphosphate + CO2 (R10996, EC 1.2.4.4). Catalysed by 2-oxoisovalerate dehydrogenase E1 component subunit alpha: CT694_22405; 2-oxoisovalerate dehydrogenase E1 component subunit beta: CT694_22400.
* 2-(alpha-Hydroxypropyl)thiamine diphosphate <=> Enzyme N6-(S-propyldihydrolipoyl)lysine. 2-(alpha-Hydroxypropyl)thiamine diphosphate + Enzyme N6-(lipoyl)lysine <=> Enzyme N6-(S-propyldihydrolipoyl)lysine + Thiamin diphosphate (R10997, EC 1.2.4.4). Catalysed by 2-oxoisovalerate dehydrogenase E1 component subunit alpha: CT694_22405; 2-oxoisovalerate dehydrogenase E1 component subunit beta: CT694_22400.
* (S)-3-Methyl-2-oxopentanoic acid <=> L-Isoleucine. L-Isoleucine + NAD+ + H2O <=> (S)-3-Methyl-2-oxopentanoic acid + Ammonia + NADH + H+ (R02196, EC 1.4.1.9). Catalysed by leucine dehydrogenase: CT694_22420.
* (S)-3-Methyl-2-oxopentanoic acid <=> [Dihydrolipoyllysine-residue (2-methylpropanoyl)transferase] S-(2-methylbutanoyl)dihydrolipoyllysine. (S)-3-Methyl-2-oxopentanoic acid + Enzyme N6-(lipoyl)lysine <=> [Dihydrolipoyllysine-residue (2-methylpropanoyl)transferase] S-(2-methylbutanoyl)dihydrolipoyllysine + CO2 (R04225, EC 1.2.4.4). Catalysed by 2-oxoisovalerate dehydrogenase E1 component subunit alpha: CT694_22405; 2-oxoisovalerate dehydrogenase E1 component subunit beta: CT694_22400.
* (S)-2-Methylbutanoyl-CoA <=> [Dihydrolipoyllysine-residue (2-methylpropanoyl)transferase] S-(2-methylbutanoyl)dihydrolipoyllysine. (S)-2-Methylbutanoyl-CoA + Enzyme N6-(dihydrolipoyl)lysine <=> CoA + [Dihydrolipoyllysine-residue (2-methylpropanoyl)transferase] S-(2-methylbutanoyl)dihydrolipoyllysine (R03174, EC 2.3.1.168). Catalysed by 2-oxoisovalerate dehydrogenase E2 component (dihydrolipoyl transacylase): CT694_22395.
* D-Fructose 1-phosphate <=> Glycerone phosphate. D-Fructose 1-phosphate <=> Glycerone phosphate + D-Glyceraldehyde (R02568, EC 4.1.2.13). Catalysed by fructose-bisphosphate aldolase, class II: fba.
* D-Fructose 1-phosphate <=> D-Fructose 1,6-bisphosphate. ATP + D-Fructose 1-phosphate <=> ADP + D-Fructose 1,6-bisphosphate (R13203, EC 2.7.1.56). Catalysed by 1-phosphofructokinase: pfkB (CT694_20025).
* D-Mannose <=> D-Mannose 6-phosphate. Protein N(pi)-phospho-L-histidine + D-Mannose <=> Protein histidine + D-Mannose 6-phosphate (R02630, EC 2.7.1.191). Catalysed by mannose PTS system EIIA component: CT694_29620; mannose PTS system EIIAB component: CT694_32965; mannose PTS system EIIC component: CT694_29625, CT694_32960; mannose PTS system EIID component: CT694_29630, CT694_32955; mannose PTS system EIIBCA component: CT694_32400.
* D-Fructose <=> D-Fructose 1-phosphate. Protein N(pi)-phospho-L-histidine + D-Fructose <=> Protein histidine + D-Fructose 1-phosphate (R03232, EC 2.7.1.202). Catalysed by fructose PTS system EIIBC or EIIC component: CT694_20020.
* alpha-D-Glucose <=> beta-D-Glucose (R01602, EC 5.1.3.3). Catalysed by aldose 1-epimerase: CT694_29670.
* beta-D-Glucose <=> beta-D-Glucose 6-phosphate. ATP + beta-D-Glucose <=> ADP + beta-D-Glucose 6-phosphate (R01600, EC 2.7.1.2). Catalysed by glucokinase: CT694_09765, CT694_22935.
* alpha-D-Glucose <=> Dextrin. Dextrin + H2O <=> D-Glucose + Dextrin (R01791, EC 3.2.1.10). Catalysed by oligo-1,6-glucosidase: CT694_21600.
* alpha-D-Glucose 6-phosphate <=> alpha-D-Glucose. Protein N(pi)-phospho-L-histidine + D-Glucose <=> Protein histidine + alpha-D-Glucose 6-phosphate (R02738, EC 2.7.1.199). Catalysed by sugar PTS system EIIA component: CT694_28600; glucose PTS system EIICBA or EIICB component: CT694_21790.
* CTP <=> CMP. CTP + H2O <=> CMP + Diphosphate (R00515, EC 3.6.1.-). Catalysed by nucleoside triphosphate pyrophosphatase: CT694_23890.
* CMP <=> Cytidine. CMP + H2O <=> Cytidine + Orthophosphate (R00511, EC 3.1.3.5). Catalysed by 5'-nucleotidase: CT694_22075; 5'-nucleotidase / UDP-sugar diphosphatase: CT694_16595.
* Cytidine <=> Uridine. Cytidine + H2O <=> Uridine + Ammonia (R01878, EC 3.5.4.5). Catalysed by cytidine deaminase: CT694_10185, CT694_15210, CT694_18230, CT694_23130.
* Cytidine <=> Cytosine. Cytidine + Orthophosphate <=> Cytosine + alpha-D-Ribose 1-phosphate (R02296, EC 2.4.2.2). Catalysed by pyrimidine-nucleoside phosphorylase: deoA.
* CMP <=> Cytidine. ATP + Cytidine <=> ADP + CMP (R00513, EC 2.7.1.48). Catalysed by uridine kinase: CT694_16060, CT694_23525.
* CMP <=> Cytidine. UTP + Cytidine <=> UDP + CMP (R00516). Catalysed by uridine kinase: CT694_16060, CT694_23525.
* CMP <=> Cytidine. GTP + Cytidine <=> GDP + CMP (R00517, EC 2.7.1.48). Catalysed by uridine kinase: CT694_16060, CT694_23525.
* CMP <=> Cytidine. dATP + Cytidine <=> dADP + CMP (R01548). Catalysed by uridine kinase: CT694_16060, CT694_23525.
* CMP <=> Cytidine. dGTP + Cytidine <=> dGDP + CMP (R02091). Catalysed by uridine kinase: CT694_16060, CT694_23525.
* CMP <=> Cytidine. dCTP + Cytidine <=> dCDP + CMP (R02371). Catalysed by uridine kinase: CT694_16060, CT694_23525.
* CMP <=> Cytidine. dUTP + Cytidine <=> dUDP + CMP (R02372). Catalysed by uridine kinase: CT694_16060, CT694_23525.
* CDP <=> CMP. ATP + CMP <=> ADP + CDP (R00512, EC 2.7.4.25). Catalysed by CMP/dCMP kinase: CT694_08295.
* dUDP <=> dUMP. ATP + dUMP <=> ADP + dUDP (R02098, EC 2.7.4.9). Catalysed by dTMP kinase: CT694_00190.
* dUMP <=> dCMP. dCMP + H2O <=> dUMP + Ammonia (R01663, EC 3.5.4.12). Catalysed by dCMP deaminase: CT694_23260.
* dUTP <=> UTP. UTP + Formate <=> dUTP + CO2 + H2O (R11635, EC 1.1.98.6). Catalysed by ribonucleoside-triphosphate reductase (formate): nrdD.
* CTP <=> dCTP. CTP + Formate <=> dCTP + CO2 + H2O (R11636, EC 1.1.98.6). Catalysed by ribonucleoside-triphosphate reductase (formate): nrdD.
* L-Lysine <=> (3S)-3,6-Diaminohexanoate (R00461, EC 5.4.3.2). Catalysed by lysine 2,3-aminomutase: ablA (CT694_12200).
* D-Lysine <=> 6-Amino-2-oxohexanoate. D-Lysine + 2-Oxo acid <=> 6-Amino-2-oxohexanoate + D-Amino acid (R02851, EC 2.6.1.21). Catalysed by D-alanine transaminase: dat, CT694_28150.
* L-Serine <=> D-Serine (R00589, EC 5.1.1.10). Catalysed by amino-acid racemase: CT694_11820, CT694_25430.
* D-Serine <=> Pyruvate. D-Serine <=> Pyruvate + Ammonia (R00221, EC 4.3.1.18). Catalysed by D-serine dehydratase: CT694_09530.
* L-Serine <=> Dehydroalanine. L-Serine <=> Dehydroalanine + H2O (R00590, EC 4.3.1.17). Catalysed by L-serine dehydratase: sdaAA, sdaAB.
* L-Serine <=> 5,10-Methylenetetrahydromethanopterin. L-Serine + 5,6,7,8-Tetrahydromethanopterin <=> 5,10-Methylenetetrahydromethanopterin + Glycine + H2O (R09099, EC 2.1.2.1). Catalysed by glycine hydroxymethyltransferase: CT694_28575.
* Chitin <=> N-Acetyl-D-glucosamine. Chitin + H2O <=> N-Acetyl-D-glucosamine + Chitin (R01206, EC 3.2.1.14). Catalysed by chitinase: CT694_02300, CT694_20060.
* Chitin <=> Chitobiose. Chitin + H2O <=> Chitobiose + Chitin (R02334, EC 3.2.1.14). Catalysed by chitinase: CT694_02300, CT694_20060.
* Chitobiose <=> N-Acetyl-D-glucosamine. Chitobiose + H2O <=> 2 N-Acetyl-D-glucosamine (R00022, EC 3.2.1.52). Catalysed by hexosaminidase: CT694_32455.
* Uroporphyrinogen I <=> Coproporphyrinogen I. Uroporphyrinogen I <=> Coproporphyrinogen I + 4 CO2 (R04972, EC 4.1.1.37). Catalysed by uroporphyrinogen decarboxylase: CT694_05920.
* Heme <=> Heme O. Heme + H2O + trans,trans-Farnesyl diphosphate <=> Heme O + Diphosphate (R07411, EC 2.5.1.141). Catalysed by heme o synthase: CT694_21205.
* Heme O <=> Heme A. Heme O + H2O + 2 Acceptor <=> Heme A + 2 Reduced acceptor (R07412, EC 1.17.99.9). Catalysed by heme a synthase: CT694_21210.
* L-Proline <=> Hydroxyproline. L-Proline + 2-Oxoglutarate + Oxygen <=> Hydroxyproline + Succinate + CO2 (R01252, EC 1.14.11.2). Catalysed by prolyl 4-hydroxylase: CT694_22805.
* Hydroxyproline <=> L-1-Pyrroline-3-hydroxy-5-carboxylate. Hydroxyproline + NAD+ <=> L-1-Pyrroline-3-hydroxy-5-carboxylate + NADH + H+ (R03291, EC 1.5.1.2). Catalysed by pyrroline-5-carboxylate reductase: CT694_01140, CT694_15975, CT694_22270.
* Hydroxyproline <=> L-1-Pyrroline-3-hydroxy-5-carboxylate. Hydroxyproline + NADP+ <=> L-1-Pyrroline-3-hydroxy-5-carboxylate + NADPH + H+ (R03293, EC 1.5.1.2). Catalysed by pyrroline-5-carboxylate reductase: CT694_01140, CT694_15975, CT694_22270.
* L-Proline <=> D-Proline (R01255, EC 5.1.1.4). Catalysed by proline racemase: CT694_05010, CT694_15105.
* alpha-D-Ribose 1-phosphate <=> D-Ribose 5-phosphate (R01057, EC 5.4.2.2, 5.4.2.7). Catalysed by phosphoglucomutase: CT694_26320; phosphopentomutase: deoB (CT694_22010).
* UMP <=> UTP. UTP + H2O <=> UMP + Diphosphate (R00662, EC 3.6.1.-). Catalysed by nucleoside triphosphate pyrophosphatase: CT694_23890.
* UMP <=> Uridine. UMP + H2O <=> Uridine + Orthophosphate (R00963, EC 3.1.3.5). Catalysed by 5'-nucleotidase: CT694_22075; 5'-nucleotidase / UDP-sugar diphosphatase: CT694_16595.
* UMP <=> Uracil. UMP + Diphosphate <=> Uracil + 5-Phospho-alpha-D-ribose 1-diphosphate (R00966, EC 2.4.2.9). Catalysed by uracil phosphoribosyltransferase: CT694_28570; pyrimidine operon attenuation protein / uracil phosphoribosyltransferase: CT694_20935.
* UMP <=> Uridine. UTP + Uridine <=> UDP + UMP (R00967). Catalysed by uridine kinase: CT694_16060, CT694_23525.
* UMP <=> Uridine. GTP + Uridine <=> GDP + UMP (R00968, EC 2.7.1.48). Catalysed by uridine kinase: CT694_16060, CT694_23525.
* UMP <=> Uridine. ITP + Uridine <=> IDP + UMP (R00970). Catalysed by uridine kinase: CT694_16060, CT694_23525.

The pathway described above: Metabolic pathways - Bacillus wiedmannii
KEGG pathway bwd01100
